Pathway: Ether lipid metabolism - Escherichia coli O139:H28 E24377A (ETEC)
KEGG pathway ecw00565
Organism: Escherichia coli O139:H28 E24377A (ETEC) (Prokaryotes > Bacteria > Enterobacteria > Escherichia)
Derived from the reference map by orthology, which does not show that the pathway is active here.
Class: Metabolism > Lipid metabolism

## Reactions
  O-1-Alk-1-enyl-2-acyl-sn-glycero-3-phosphoethanolamine => 1-(1-Alkenyl)-sn-glycero-3-phosphoethanolamine. O-1-Alk-1-enyl-2-acyl-sn-glycero-3-phosphoethanolamine + H2O <=> 1-(1-Alkenyl)-sn-glycero-3-phosphoethanolamine + Carboxylate (R07379, EC 3.1.1.4). Catalysed by phospholipase A1/A2: pldA (EcE24377A_4342).
  1-Radyl-2-acyl-sn-glycero-3-phosphocholine => 1-Organyl-2-lyso-sn-glycero-3-phosphocholine. 1-Radyl-2-acyl-sn-glycero-3-phosphocholine + H2O <=> 1-Organyl-2-lyso-sn-glycero-3-phosphocholine + Carboxylate (R07387, EC 3.1.1.4). Catalysed by phospholipase A1/A2: pldA.
